SRR9222363.asm1 (Gibbons-Lab/2021_microbiome_course_data), a genome-scale metabolic model of an organism or community that the file does not name: subsystems with one or two reactions
The model file names no subsystems; reactions are grouped by the subsystem or pathway that their identifiers have in BiGG, VMH, KEGG or MetaCyc, so a group may be only a fragment of its pathway.

1 2 Propanediol Catabolism
- (R)-Propane-1,2-diol → H2O + Propanal in the cytosol. R Propane 1 2 diol dehydratase, no gene assigned.

Alternate Carbon
- H+ + L-Lactaldehyde + NADPH ⇌ 1,3-Propanediol + NADP+ in the cytosol. 1,3-propanediol dehydrogenase, encoded by k141_144_241.

Glycolysis
- 2-Dehydro-D-gluconate + ATP + 2 H+ → 6-Phospho-2-dehydro-D-gluconate + ADP in the cytosol. Dehydrogluconokinase (EC 2.7.1.13), encoded by k141_81_30.
- 6-Phospho-2-dehydro-D-gluconate + NADPH ⇌ 6-Phospho-D-gluconate + 2 H+ + NADP+ in the cytosol. Phosphogluconate 2 dehydrogenase (EC 1.1.1.43), encoded by k141_8_192.

Pantothenate and CoA biosynthesis
- 2-Dehydropantoate ⇌ 3-Methyl-2-oxobutanoate + Formaldehyde in the cytosol. 2-dehydropantoate formaldehyde-lyase (3-methyl-2-oxobutanoate-forming) (EC 2.1.2.11, 4.1.2.12), encoded by k141_49_106.
- Beta-Alanine + ATP + (R)-Pantoate → AMP + H+ + (R)-Pantothenate + Diphosphate in the cytosol. Pantoate---beta-alanine ligase (EC 6.3.2.1), encoded by k141_96_10.

Ubiquinone and other terpenoid-quinone biosynthesis
- 2-Oxoglutarate + H+ + Isochorismate ⇌ 2-Succinyl-6-hydroxy-2,4-cyclohexadiene-1-carboxylate + CO2 + Pyruvate in the cytosol. 2 succinyl 6 hydroxy 2 4 cyclohexadiene 1 carboxylate synthase (EC 2.2.1.9, 2.5.1.64, 4.1.1.71, 4.1.3.-, 4.2.99.20), encoded by k141_84_21.
- All-trans-Heptaprenyl diphosphate + Isopentenyl diphosphate → All-trans-Octaprenyl diphosphate + Diphosphate in the cytosol. R05611, no gene assigned.

Urea cycle and metabolism of amino groups
- 4-Aminobutanal + H2O + NADP+ ⇌ 4-Aminobutanoate + 2 H+ + NADPH in the cytosol. 4-Aminobutyraldehyde:NAD+ oxidoreductase (EC 1.2.1.3), encoded by k141_89_200.

Cofactor and Prosthetic Group Biosynthesis, Thiamine Metabolism
- 4-Hydroxy-benzyl alcohol + NAD+ ⇌ 4-Hydroxybenzaldehyde + H+ + NADH in the cytosol. 4 hydroxy benzyl alcohol dehydrogenase, no gene assigned.

PHB byosynthesis
- Acetoacetyl-CoA + H+ + NADPH ⇌ (R)-3-Hydroxybutyryl-CoA + NADP+ in the cytosol. Acetoacetyl CoA reductase (EC 1.1.1.36), encoded by k141_89_114.

Pentose and glucuronate interconversions
- Alpha-L-Arabinan (3 subunits) + 2 H2O → 3 L-Arabinose in the extracellular space. Alpha-N-arabinofuranosidase, encoded by k141_49_25.
- L-Arabinose + H+ + NADPH → L Arabinitol + NADP+ in the cytosol. Arabinose reductase (EC 1.1.1.2, 1.1.1.21), encoded by k141_84_36.

Alternate Carbon, Butanediol Metabolism
- R Acetoin + CoA + NAD+ → Acetaldehyde + Acetyl-CoA + H+ + NADH in the cytosol. Acetoin dehydrogenase, encoded by k141_144_230 and k141_144_233.

Vitamins & Cofactor Biosynthesis
- Adenosyl cobinamide + H2O ⇌ Adenosyl-cobyric acid + 1-Aminopropan-2-ol in the cytosol. MNXR85327 (EC 3.5.1.90), encoded by k141_89_187.

aminophosphonate metabolism
- 2-Aminoethylphosphonate + Pyruvate → Phosphonoacetaldehyde + L-Alanine + H+ in the cytosol. 2 aminoethylphosphonate pyruvate transaminase (EC 2.6.1.37), encoded by k141_25_18.
- Phosphonoacetaldehyde + H2O → Acetaldehyde + Phosphate in the cytosol. Phosphonoacetaldehyde hydrolase (EC 3.11.1.1), encoded by k141_25_18 or k141_25_19 or k141_81_52.

Phosphonate and phosphinate metabolism
- 2-Aminoethylphosphonate + Pyruvate ⇌ L-Alanine + Phosphonoacetaldehyde + H+ in the cytosol. 2 aminoethylphosphonate pyruvate transaminase, encoded by k141_25_18.
- H2O + Phosphonoacetaldehyde → Acetaldehyde + Phosphate in the cytosol. Phosphonoacetaldehyde hydrolase, encoded by k141_25_19.

Thiamine metabolism
- 5-amino-1-(5-phospho-D-ribosyl)imidazole + 2 H+ → 4-Amino-5-hydroxymethyl-2-methylpyrimidine + Glycolaldehyde + Phosphate in the cytosol. 4 amino 5 hydroxymethyl 2 methylpyrimidine synthetase, encoded by k141_89_259.

Amino acid metabolism: Cysteine and Methionine metabolism
- O Acetyl L homoserine + Hydrogen sulfide → Acetate + L-Homocysteine + H+ in the cytosol. O-aceytlhomoserine thiol lyase, encoded by k141_56_47 or k141_86_27.

Purine metabolism (De novo)
- 5-amino-1-(5-phospho-D-ribosyl)imidazole + ATP + CO2 + H2O → 5-amino-1-(5-phospho-D-ribosyl)imidazole-4-carboxylate + ADP + 2 H+ + Phosphate in the cytosol. Phosphoribosylaminoimidazole carboxylase  ATP dependent, encoded by k141_8_116.
- ATP + Glycine + 5-Phospho-beta-D-ribosylamine ⇌ ADP + N1-(5-Phospho-D-ribosyl)glycinamide + H+ + Phosphate in the cytosol. Phosphoribosylamine---glycine ligase (EC 6.3.4.13), encoded by k141_25_80.

IMP Biosynthesis
- 5-amino-1-(5-phospho-D-ribosyl)imidazole + CO2 ⇌ 5-amino-1-(5-phospho-D-ribosyl)imidazole-4-carboxylate + H+ in the cytosol. Phosphoribosylaminoimidazole carboxylase (EC 4.1.1.21), encoded by k141_8_116.

Ubiquinone Biosynthesis
- 2-Demethylmenaquinone 8 + S-Adenosyl-L-methionine + H+ → S-Adenosyl-L-homocysteine + Menaquinol 8 in the cytosol. S-adenosylmethione:2-demthylmenaquinone methyltransferase (menaquinone 8), encoded by k141_164_91.

beta-Alanine metabolism
- L-Carnosine + H2O → Beta-Alanine + L-Histidine in the cytosol. Nalpha-(beta-alanyl)-L-histidine hydrolase IR, encoded by k141_139_102 or k141_164_29 or k141_49_101.
- Beta-Alanine + Pyruvate ⇌ L-Alanine + Malonate semialdehyde in the cytosol. B alanine pyruvate aminotransferase (EC 2.6.1.18), encoded by k141_173_85.

Urea cycle/amino group metabolism
- L-Arginine + H2O → Ornithine + Urea in the cytosol. Arginase (EC 3.5.3.1), encoded by k141_36_10.

ARG transport
- L-Arginine [extracellular space] + Ornithine [cytosol] ⇌ L-Arginine [cytosol] + Ornithine [extracellular space]. Arginine/ornithine antiporter, encoded by k141_49_91.

Alanine, aspartate and glutamate metabolism
- L-Aspartate + H+ → L-Alanine + CO2 in the cytosol. Aspartate 4-decarboxylase (EC 4.1.1.12), encoded by k141_84_162.

Cell Envelope Biosynthesis, Cellulose Metabolism
- Cellobiose + H2O → 2 D-Glucose in the periplasm. Beta glucosidase  periplasmic, encoded by k141_138_122.

Alternate Carbon and Nitrogen source, Nucleotide Metabolism
- 3-Ureidoisobutyrate + H2O + 2 H+ → L-3-Amino-isobutanoate + CO2 + Ammonium in the cytosol. Beta ureidopropionase, no gene assigned.

Other Amino Acid Metabolism
- Choline + NAD+ → Betaine aldehyde + H+ + NADH in the cytosol. Choline dehydrogenase (EC 1.1.1.1), encoded by k141_144_241.

Membrane bioenergetics
- 2 H+ [cytosol] + Menaquinol 7 [cytosol] + 0.5 O2 [cytosol] → H2O [cytosol] + 2 H+ [extracellular space] + Menaquinone 7 [cytosol]. Menaquinol oxidase  71 protons, encoded by k141_138_75 or (k141_106_136 and k141_138_75 and k141_4_76).
- 2 H+ [cytosol] + Menaquinol 7 [cytosol] + Nitrate [cytosol] → H2O [cytosol] + 2 H+ [extracellular space] + Menaquinone 7 [cytosol] + Nitrite [cytosol]. Nitrate reductase, encoded by k141_89_88.

Alternate Carbon and Nitrogen source, D Amino acids Metabolism
- FAD + H2O + D-Methionine → 2-keto-4-methylthiobutyrate + FADH2 + Ammonium in the cytosol. D Amino acid dehydrogenase  D met, no gene assigned.

One carbon pool by folate
- 7,8-Dihydrofolate + H+ + NADH → NAD+ + 5,6,7,8-Tetrahydrofolate in the cytosol. Dihydrofolate reductase (NAD+) (EC 1.5.1.3), encoded by k141_86_18.
- S Aminomethyldihydrolipoylprotein CH6NS2X + 5,6,7,8-Tetrahydrofolate → Dihydrolipolprotein H2S2X + 5,10-Methylenetetrahydrofolate + Ammonium in the cytosol. Glycine cleavage complex (EC 2.1.2.10), encoded by k141_81_134 or (k141_81_134 and k141_8_115).

Pyrimidine Biosynthesis
- NADH + Orotate + H+ → (S)-Dihydroorotate + NAD+ in the cytosol. Dihydoorotic acid dehydrogenase (EC 1.3.1.14), encoded by k141_89_153.

Alternate Carbon, Ascorbate and Aldarate Metabolism
- 2,5-diketo-D-gluconate + H+ + NADPH → 2-Dehydro-D-gluconate + NADP+ in the cytosol. 2 5 diketo D gluconate reductase, encoded by k141_84_36.

Methionine Salvage
- 2,3-diketo-5-methylthio-1-phosphopentane + H2O → 1,2-Dihydroxy-5-(methylthio)pent-1-en-3-one + Phosphate in the cytosol. Enolase-phosphatase E1 (EC 3.1.3.77), no gene assigned.

Methane metabolism
- Formate + NAD+ → CO2 + NADH in the cytosol. Formate dehydrogenase (EC 1.2.1.2), encoded by k141_57_33 or k141_86_130 or (k141_89_202 and k141_89_203).

Photosynthesis
- 2 Reduced ferredoxin + H+ + NADP+ ⇌ 2 Oxidized ferredoxin + NADPH in the cytosol. Ferredoxin---NADP+ reductase (EC 1.18.1.2), encoded by k141_144_229.

Cholesterol metabolism
- Farnesyl diphosphate + Isopentenyl diphosphate → Geranylgeranyl diphosphate + Diphosphate in the cytosol. Farnesyltranstransferase (EC 2.5.1.29), encoded by k141_55_11 or k141_86_6 or k141_8_210.

Lysine degradation
- Glutaryl-CoA mitochondria ⇌ Crotonoyl-CoA + CO2 + H+ in the cytosol. GCDH, no gene assigned.

Glucan Metabolism
- Beta-1,3/1,4-glucan (Barley, n=4, Glc beta1->3,4 Glc) + 3 H2O → 4 D-Glucose in the cytosol. Glucan hydrolysis by beta-1,4- and beta-1,3 glucosidase, encoded by k141_138_122.
- Beta-1,3/1,4-glucan (Barley, n=6, Glc beta1->3,4 Glc) + 5 H2O → 6 D-Glucose in the cytosol. Glucan hydrolysis by beta-1,4- and beta-1,3 glucosidase, encoded by k141_138_122.

Putative Transporters
- 4-Aminobutanoate [cytosol] + L-Glutamate [extracellular space] ⇌ 4-Aminobutanoate [extracellular space] + L-Glutamate [cytosol]. 4-aminobutyrate/glutamate antiport, encoded by k141_8_219.

Photorespiration/Glyoxylate Degredation
- Glyoxylate + H+ + NADH + Ammonium → Glycine + H2O + NAD+ in the cytosol. Gylcine dehydrogenase (deamidating), encoded by k141_56_23.

Calvin cycle/Pentose phosphate pathway
- (R)-S-Lactoylglutathione ⇌ Reduced glutathione + Methylglyoxal in the cytosol. Glyoxalase I; Ni-dependent (EC 4.4.1.5), encoded by k141_86_33.

Glutathione metabolism
- 2 Reduced glutathione + Hydrogen peroxide → Oxidized glutathione + 2 H2O in the cytosol. Glutathione peridoxase (EC 1.11.1.9), encoded by k141_54_17.

Hydrogen production
- H+ + NADPH ⇌ Hydrogen + NADP+ in the cytosol. Bidirectional [NiFe] Hydrogenase (EC 1.12.1.3, 1.12.1.5), encoded by k141_89_201 and k141_89_203 and k141_89_244.

Nitrite metabolism
- 2 H+ + Hydroxylamine + NADH ⇌ H2O + NAD+ + Ammonium in the cytosol. Hydroxylamine reductase (EC 1.7.1.10, 1.7.99.1), encoded by k141_86_151.
- Nitrate + Reduced thioredoxin → H2O + Nitrite + Oxidized thioredoxin in the cytosol. NTRARz, encoded by k141_54_17.

Teichoic acid biosynthesis
- All trans Hexaprenyl diphosphate + Isopentenyl diphosphate → All-trans-Heptaprenyl diphosphate + Diphosphate in the cytosol. Trans-hexaprenyltranstransferase (EC 2.5.1.-), encoded by k141_8_210.

Sulfite metabolism
- Mercaptopyruvate + Sulfite → Pyruvate + Thiosulfate in the cytosol. 3-Mercaptopyruvate:Cyanide Sulfurtransferase, no gene assigned.

Respiratory chain
- Hydrogen [extracellular space] + 2 H+ [cytosol] + Menaquinone 6 [cytosol] → 2 H+ [extracellular space] + Menaquinol 6 [cytosol]. HYDA1, encoded by k141_89_243 and k141_89_244 and k141_89_246.

Citrate cycle (TCA cycle)
- Isocitrate + NAD+ ⇌ 2-Oxoglutarate + CO2 + NADH in the cytosol. Isocitrate dehydrogenase (NAD) (EC 1.1.1.286, 1.1.1.41), encoded by k141_84_164.

Fatty acid elongation
- Acetyl-CoA + 20 H+ + 7 Malonyl CoA + 14 NADPH → 7 CO2 + 8 CoA + 6 H2O + Hexadecanoate (n-C16:0) + 14 NADP+ in the cytosol. B-ketoacyl synthetase (palmitate, n-C16:0) (EC 2.3.1.41, 2.3.1.85), encoded by (k141_25_13 and k141_80_328) or (k141_25_13 and k141_84_116 and k141_89_114) or (k141_156_11 and k141_164_172 and k141_25_13 and k141_84_116 and k141_89_114).

Laminarine Metabolism
- H2O + Laminaribiose → 2 D-Glucose in the cytosol. Laminaribiase, encoded by k141_138_122.

Cofactor and Prosthetic Group Biosynthesis, Terpenoid backbone biosynthesis
- 2-C-methyl-D-erythritol 4-phosphate + CTP + H+ → 4-(cytidine 5'-diphospho)-2-C-methyl-D-erythritol + Diphosphate in the cytosol. 2-C-methyl-D-erythritol 4-phosphate cytidylyltransferase, encoded by k141_67_24.

Cell Wall/Membrane/Envelope Metabolism
- H2O + 1D-myo-Inositol 1-phosphate → Myo-Inositol + Phosphate in the cytosol. Myo-inositol 1-phosphatase, encoded by k141_36_14.
- Phosphoenolpyruvate + UDP-N-acetyl-D-glucosamine → Phosphate + UDP-N-acetyl-3-O-(1-carboxyvinyl)-D-glucosamine in the cytosol. UDP-N-acetylglucosamine 1-carboxyvinyltransferase, encoded by k141_173_75.

Cofactor biosynthesis: Folate biosynthesis
- 2 H+ + 5,10-Methylenetetrahydrofolate + NADPH → 5-Methyltetrahydrofolate + NADP+ in the cytosol. 5, 10 methylenetetrahydrofolate reductase NADPH (EC 1.5.1.20), encoded by k141_84_98.

Other
- H+ + Ammonia ⇌ Ammonium in the cytosol. Ammomnium proton dissociation, spontaneous (no gene).

Biomass and maintenance functions
- ATP + H2O → ADP + H+ + Phosphate in the cytosol. Nucleoside-triphosphatase (ATP) (EC 3.6.1.15, 3.6.1.3, 3.6.1.5, 3.6.1.8, 3.6.3.1, 3.6.3.10, 3.6.3.11, 3.6.3.12, 3.6.3.14, 3.6.3.15, 3.6.3.16, 3.6.3.17, 3.6.3.18, 3.6.3.19, 3.6.3.2, 3.6.3.20, 3.6.3.21, 3.6.3.22, 3.6.3.23, 3.6.3.24, 3.6.3.25, 3.6.3.26, 3.6.3.27, 3.6.3.28, 3.6.3.29, 3.6.3.3, 3.6.3.30, 3.6.3.31, 3.6.3.32, 3.6.3.33, 3.6.3.34, 3.6.3.35, 3.6.3.36, 3.6.3.37, 3.6.3.38, 3.6.3.39, 3.6.3.4, 3.6.3.40, 3.6.3.41, 3.6.3.42, 3.6.3.43, 3.6.3.44, 3.6.3.46, 3.6.3.47, 3.6.3.48, 3.6.3.49, 3.6.3.5, 3.6.3.50, 3.6.3.51, 3.6.3.52, 3.6.3.53, 3.6.3.54, 3.6.3.6, 3.6.3.7, 3.6.3.8, 3.6.3.9, 3.6.4.1, 3.6.4.10, 3.6.4.11, 3.6.4.12, 3.6.4.13, 3.6.4.2, 3.6.4.3, 3.6.4.4, 3.6.4.5, 3.6.4.6, 3.6.4.7, 3.6.4.8, 3.6.4.9), encoded by k141_139_51 or k141_164_65.
- ATP + H2O → ADP + H+ + Phosphate in the cytosol. ATP maintenance requirement (EC 3.6.1.15, 3.6.1.3, 3.6.1.5), no gene assigned.

Vitamin B6 metabolism
- 2-Oxoglutarate + Pyridoxamine 5'-phosphate → D-Glutamate + Pyridoxal 5'-phosphate in the cytosol. P52O, no gene assigned.

Porphyrin and chlorophyll metabolism
- Dihydrosirohydrochlorin + NADP+ → H+ + NADPH + Sirohydrochlorin in the cytosol. PC2DHG, encoded by k141_84_178.

Gluconeogenesis
- H+ + Lipoamide + Pyruvate → S-Acetyldihydrolipoamide + CO2 in the cytosol. Pyruvate dehydrogenase (lipoamide) (EC 1.2.4.1), encoded by k141_144_231.
- S-Acetyldihydrolipoamide + CoA ⇌ Acetyl-CoA + Dihydrolipoamide in the cytosol. Pyruvate dehydrogenase (dihydrolipoamide) reversible (EC 2.3.1.12, 2.3.1.168), encoded by k141_144_231.

Aromatic Compounds Degradation, Phenylacetyl CoA Catabolom
- H2O + Phenethylamine + Pyrroloquinoline-quinone → Ammonium + Phenylacetaldehyde + Reduced pyrroloquinoline-quinone in the periplasm. Phenethylamine pqq  oxidoreductase  deaminating, no gene assigned.

Inorganic polyphosphates metabolism
- 47 GDP + Polyphosphate 50 → 47 GTP + Inorganic triphosphate in the cytosol. Polyphosphate utilization  GDP dependent, encoded by k141_80_223.
- 47 ATP + Inorganic triphosphate ⇌ 47 ADP + Polyphosphate 50 in the cytosol. Polyphosphate kinase  PolyP synthesis, encoded by k141_80_223.

CoA Biosynthesis
- D-4'-Phosphopantothenate + ATP + L-Cysteine → N-((R)-4-Phosphopantothenoyl)-L-cysteine + AMP + H+ + Diphosphate in the cytosol. 4'-Phosphopantothenate:L-cysteine ligase (EC 6.3.2.5), encoded by k141_144_242.

Translation
- Alpha-D-Ribose 5-phosphate + Uracil → H2O + Pseudouridine 5 phosphate in the cytosol. Pseudouridylate synthase, encoded by k141_36_4 or k141_4_59.

Raffinose Metabolism
- H2O + Raffinose → D-Fructose + Melibiose in the cytosol. Raffinose hydrolyzing enzyme (EC 3.2.1.26), encoded by k141_139_47.

Alternate Carbon source
- H2O + Raffinose → D-Fructose + Melibiose in the periplasm. Raffinose hydrolase (EC 3.2.1.26), encoded by k141_139_47.

ROS Detoxification
- 2 H+ + 2 Superoxide anion → Hydrogen peroxide + O2 in the cytosol. Superoxide dismutase (EC 1.15.1.1), encoded by k141_84_152.

FUM transport
- Fumarate [extracellular space] + Succinate [cytosol] ⇌ Fumarate [cytosol] + Succinate [extracellular space]. Succinate:fumarate antiporter, encoded by k141_164_127.

Tryptophan metabolism
- 2-Oxoglutarate + L-Tryptophan ⇌ L-Glutamate + Indolepyruvate in the cytosol. Tryptophan transaminase (EC 2.6.1.27), encoded by k141_3_26 or k141_4_128.

Aminosugar metabolism
- H2O + UDP-N-acetyl-D-glucosamine ⇌ N-Acetyl-D-mannosamine + H+ + UDP in the cytosol. UDP-N-acetyl-D-glucosamine 2-epimerase (Hydrolysis) (EC 3.2.1.183, 5.1.3.14, 5.1.3.7), encoded by k141_144_120 or k141_56_76 or k141_80_51 or k141_80_69 or k141_81_147 or k141_89_79.
- UDP-N-acetyl-D-glucosamine ⇌ UDP-N-acetyl-D-galactosamine in the cytosol. UDP-N-acetylglucosamine 4-epimerase (EC 5.1.3.2, 5.1.3.7), encoded by k141_144_114 or k141_57_29 or k141_80_51.

Channel-type facilitator
- Zinc [extracellular space] → Zinc [cytosol]. Cation Diffusion Facilitator (Cdf) Tcdb:2.A.4.2.3, encoded by k141_144_45 or k141_144_57 or k141_89_138 or k141_89_155.